Organism: Saccharomyces cerevisiae S288C
Source: YMDB

Proteins:
Probable 1-acyl-sn-glycerol-3-phosphate acyltransferase (SLC1, YDL052C, P33333); Glycerol-3-phosphate O-acyltransferase 1 (GPT1, YBL011W, P32784); Glycerol-3-phosphate O-acyltransferase 2 (GPT2, YKR067W, P36148); Lysophospholipid acyltransferase (ALE1, YOR175C, Q08548); CDP-diacylglycerol--glycerol-3-phosphate 3-phosphatidyltransferase (PGS1, YCL004W, P25578); Phosphatidate cytidylyltransferase (CDS1, YBR029C, P38221); Cardiolipin synthase (CRD1, YDL142C, Q07560); Lipase 5 (TGL5, YOR081C, Q12043); Lipase 4 (TGL4, YKR089C, P36165); Phosphatidylglycerophosphatase GEP4, mitochondrial (GEP4, YHR100C, P38812); Taz1p (N1NWI7); Cld1p (N1P9W4); Mitochondrial distribution and morphology protein 35 (MDM35, YKL053C-A, O60200); Mitochondrial distribution and morphology protein 10 (MDM10, YAL010C, P18409); Maintenance of mitochondrial morphology protein 1 (MMM1, YLL006W, P41800); Mitochondrial distribution and morphology protein 34 (MDM34, YGL219C, P53083); Phosphatidate cytidylyltransferase, mitochondrial (TAM41, YGR046W, P53230); Protein UPS1, mitochondrial (UPS1, YLR193C, Q05776); Lysophosphatidic acid:oleoyl-CoA acyltransferase 1 (LOA1, YPR139C, Q06508); Mitochondrial distribution and morphology protein 12 (MDM12, YOL009C, Q92328)

Metabolites:
Coenzyme A; Glycerol 3-phosphate; Pyrophosphate; LPA(16:0/0:0); Cytidine triphosphate; Palmityl-CoA; Dihydroxyacetone phosphate; Cytidine monophosphate; NADPH; NADP; hexadec-2-enoyl-CoA; palmitoyl-CoA; hydron; water; phosphate; PA(16:0/16:1(9Z)); CL(14:1(11Z)/15:1(11Z)/16:1(11Z)/27:1(11Z)); 1-MLCL(0:0/16:0/16:0/16:0); 2-MLCL(16:0/16:0/16:0/0:0); CDP-DG(14:1(11Z)/15:1(11Z)); CDP-DG(16:1(11Z)/27:1(11Z)); PA(14:1(11Z)/15:1(11Z)); PGP(16:0/16:0); PG(16:0/16:0); Glycerone phosphate

Reactions of these enzymes among the pathway's metabolites:
1. PA(14:1(11Z)/15:1(11Z)) + Hydrogen Ion + Cytidine triphosphate => Pyrophosphate + CDP-DG(14:1(11Z)/15:1(11Z)); enzyme: Phosphatidate cytidylyltransferase (CDS1), Phosphatidate cytidylyltransferase, mitochondrial (TAM41)
2. CDP-DG(14:1(11Z)/15:1(11Z)) + Glycerol 3-phosphate => PGP(16:0/16:0) + Hydrogen Ion + Cytidine monophosphate; enzyme: CDP-diacylglycerol--glycerol-3-phosphate 3-phosphatidyltransferase (PGS1)
3. PGP(16:0/16:0) + water => phosphate + PG(16:0/16:0); enzyme: Phosphatidylglycerophosphatase GEP4, mitochondrial (GEP4)
4. PG(16:0/16:0) + CDP-DG(16:1(11Z)/27:1(11Z)) => Cytidine monophosphate + Hydrogen Ion + CL(14:1(11Z)/15:1(11Z)/16:1(11Z)/27:1(11Z)); enzyme: Cardiolipin synthase (CRD1)
5. CL(14:1(11Z)/15:1(11Z)/16:1(11Z)/27:1(11Z)) => 1-MLCL(0:0/16:0/16:0/16:0); enzyme: Cld1p (N1P9W4)
6. 2-MLCL(16:0/16:0/16:0/0:0) => CL(14:1(11Z)/15:1(11Z)/16:1(11Z)/27:1(11Z)); enzyme: Taz1p (N1NWI7)

Pathway: Cardiolipin Biosynthesis CL(14:1(11Z)/15:1(11Z)/16:1(11Z)/27:1(11Z)) (PW009849)